One subsystem of Path2Models BMID000000140551, a genome-scale metabolic model of Thermus scotoductus (strain ATCC 700910 / SA-01): 26 reactions and 52 genes.
The model assigns no subsystems; reactions are grouped by the KEGG pathway of their KEGG reaction, so a group may be only a fragment of its pathway. Arrows are two-way because the pipeline did not curate directions.

1. 10-Formyltetrahydrofolate:L-methionyl-tRNA N-formyltransferase, EC 2.1.2.9
   (6S)-5,6,7,8-tetrahydrofolate + N-formylmethionyl-tRNA(fMet) ⇌ 10-formyltetrahydrofolate(2-) + Met-tRNA(Met)  (intracellular)
   Genes: TSC_c24320

2. L-Methionine:tRNAMet ligase (AMP-forming), EC 6.1.1.10
   H(+) + diphosphate(3-) + AMP + Met-tRNA(Met) ⇌ ATP + L-methionine zwitterion + tRNA(Met)  (intracellular)
   Genes: TSC_c17870 or MetaCyc_GCD4_1784_MONOMER

3. L-Cysteine:tRNA(Cys) ligase (AMP-forming), EC 6.1.1.16
   H(+) + ATP + L-cysteine zwitterion + tRNA(Cys) ⇌ diphosphate(3-) + AMP + L-cysteinyl-tRNA(Cys)  (intracellular)
   Genes: TSC_c13170 or MetaCyc_GCD4_1314_MONOMER

4. L-glutamate:tRNA(Glu) ligase (AMP-forming), EC 6.1.1.17, 6.1.1.24
   ATP + L-glutamate + tRNA(Glu) ⇌ diphosphate(3-) + AMP + L-glutamyl-tRNA(Glu)  (intracellular)
   Genes: TSC_c05640 or MetaCyc_GCD4_564_MONOMER

5. Glu-tRNA(Gln):L-glutamine amido-ligase(ADP-forming), EC 6.3.5.7
   H2O + ATP + L-glutamine zwitterion + L-glutamyl-tRNA(Glu) ⇌ 2 H(+) + ADP + L-glutamate + Gln-tRNA(Gln) + phosphate  (intracellular)
   Genes: TSC_c01300 or TSC_c01530 or TSC_c13320 or TSC_c14350 or MetaCyc_GCD4_153_MONOMER or MetaCyc_GCD4_1329_MONOMER or MetaCyc_GCD4_1432_MONOMER

6. L-Glutamine:tRNA(Gln) ligase (AMP-forming), EC 6.1.1.18
   H(+) + diphosphate(3-) + AMP + Gln-tRNA(Gln) ⇌ ATP + L-glutamine zwitterion + tRNA(Gln)  (intracellular)
   Genes: TSC_c08260 or MetaCyc_GCD4_825_MONOMER

7. Asp-tRNA(Asn):L-glutamine amido-ligase (ADP-forming), EC 6.3.5.6
   H2O + ATP + L-glutamine zwitterion + L-aspartyl-tRNA(Asn) ⇌ 2 H(+) + ADP + L-glutamate + Asn-tRNA(Asn) + phosphate  (intracellular)
   Genes: TSC_c01300 or TSC_c01530 or TSC_c13320 or TSC_c14350 or MetaCyc_GCD4_153_MONOMER or MetaCyc_GCD4_1329_MONOMER or MetaCyc_GCD4_1432_MONOMER

8. L-Asparagine:tRNA(Asn) ligase (AMP-forming), EC 6.1.1.22
   H(+) + diphosphate(3-) + AMP + Asn-tRNA(Asn) ⇌ L-asparagine zwitterion + ATP + tRNA(Asn)  (intracellular)
   Genes: TSC_c15480 or MetaCyc_GCD4_1545_MONOMER

9. L-Aspartate:tRNAAsp ligase (AMP-forming), EC 6.1.1.-, 6.1.1.23
   ATP + L-aspartate(1-) + tRNA(Asn) ⇌ diphosphate(3-) + AMP + L-aspartyl-tRNA(Asn)  (intracellular)
   Genes: TSC_c18940 or MetaCyc_GCD4_1891_MONOMER

10. L-Aspartate:tRNA(Asp) ligase (AMP-forming), EC 6.1.1.12, 6.1.1.23
   ATP + L-aspartate(1-) + tRNA(Asp) ⇌ diphosphate(3-) + AMP + L-aspartyl-tRNA(Asn)  (intracellular)
   Genes: TSC_c15410 or TSC_c18940 or MetaCyc_GCD4_1538_MONOMER or MetaCyc_GCD4_1891_MONOMER

11. L-Isoleucine:tRNA(Ile) ligase (AMP-forming), EC 6.1.1.5
   H(+) + diphosphate(3-) + AMP + L-isoleucyl-tRNA(Ile) ⇌ L-isoleucine zwitterion + ATP + tRNA(Ile)  (intracellular)
   Genes: TSC_c15590 or MetaCyc_GCD4_1556_MONOMER

12. L-Histidine:tRNA(His) ligase (AMP-forming), EC 6.1.1.21
   H(+) + diphosphate(3-) + AMP + L-histidyl-tRNA(His) ⇌ L-histidine zwitterion + ATP + tRNA(His)  (intracellular)
   Genes: TSC_c15400 or MetaCyc_GCD4_1537_MONOMER

13. L-Phenylalanine:tRNA(Ala) ligase (AMP-forming), EC 6.1.1.20
   H(+) + diphosphate(3-) + AMP + L-phenylalanyl-tRNA(Phe) ⇌ ATP + tRNA(Phe) + L-phenylalanine  (intracellular)
   Genes: TSC_c24910 or TSC_c24920 or MetaCyc_GCD4_2488_MONOMER or MetaCyc_GCD4_2489_MONOMER

14. L-Arginine:tRNA(Arg) ligase (AMP-forming), EC 6.1.1.19
   2 H(+) + diphosphate(3-) + AMP + Arg-tRNA(Arg) ⇌ ATP + L-argininium(1+) + tRNA(Arg)  (intracellular)
   Genes: TSC_c18660 or MetaCyc_GCD4_1863_MONOMER

15. glycine:tRNA(Gly) ligase (AMP-forming), EC 6.1.1.14
   H(+) + diphosphate(3-) + AMP + glycyl-tRNA(Gly) ⇌ glycine + ATP + tRNA(Gly)  (intracellular)
   Genes: TSC_c08100 or MetaCyc_GCD4_810_MONOMER

16. L-Serine:tRNA(Ser) ligase (AMP-forming), EC 6.1.1.11
   H(+) + diphosphate(3-) + AMP + L-seryl-tRNA(Ser) ⇌ ATP + L-serine + tRNA(Ser)  (intracellular)
   Genes: TSC_c13330 or MetaCyc_GCD4_1330_MONOMER

17. L-serine:tRNASec ligase (AMP-forming), EC 6.1.1.11
   H(+) + ATP + L-serine + tRNA(Sec) ⇌ diphosphate(3-) + AMP + L-seryl-tRNA(Sec)  (intracellular)
   Genes: TSC_c13330 or MetaCyc_GCD4_1330_MONOMER

18. L-Valine:tRNAVal ligase (AMP-forming), EC 6.1.1.9
   H(+) + diphosphate(3-) + AMP + L-valyl-tRNA(Val) ⇌ L-valine zwitterion + ATP + tRNA(Val)  (intracellular)
   Genes: TSC_c14920 or MetaCyc_GCD4_1489_MONOMER

19. L-Alanine:tRNA(Ala) ligase (AMP-forming), EC 6.1.1.7
   H(+) + diphosphate(3-) + AMP + Ala-tRNA(Ala) ⇌ ATP + L-alanine zwitterion + tRNA(Ala)  (intracellular)
   Genes: TSC_c04010 or MetaCyc_GCD4_401_MONOMER

20. L-Lysine:tRNALys ligase (AMP-forming), EC 6.1.1.6
   H(+) + ATP + L-lysinium(1+) + MNXM95609 ⇌ diphosphate(3-) + AMP + L-lysyl-tRNA(Lys)  (intracellular)
   Genes: TSC_c09280 or MetaCyc_GCD4_927_MONOMER

21. L-Leucine:tRNA(Leu) ligase (AMP-forming), EC 6.1.1.4
   H(+) + diphosphate(3-) + AMP + Leu-tRNA(Leu) ⇌ L-leucine zwitterion + ATP + tRNA(Leu)  (intracellular)
   Genes: TSC_c24690 or MetaCyc_GCD4_2466_MONOMER

22. L-Threonine:tRNA(Thr) ligase (AMP-forming), EC 6.1.1.3
   H(+) + diphosphate(3-) + AMP + L-threonyl-tRNA(Thr) ⇌ L-threonine zwitterion + ATP + tRNA(Thr)  (intracellular)
   Genes: TSC_c23590 or MetaCyc_GCD4_2356_MONOMER

23. L-Tryptophan -tRNA(Trp) ligase (AMP-forming), EC 6.1.1.2
   H(+) + diphosphate(3-) + AMP + L-tryptophyl-tRNA(Trp) ⇌ ATP + tRNA(Trp) + L-tryptophan zwitterion  (intracellular)
   Genes: TSC_c07680 or MetaCyc_GCD4_767_MONOMER

24. L-Tyrosine:tRNA(Tyr) ligase (AMP-forming), EC 6.1.1.1
   H(+) + diphosphate(3-) + AMP + L-tyrosyl-tRNA(Tyr) ⇌ ATP + L-tyrosine zwitterion + tRNA(Tyr)  (intracellular)
   Genes: TSC_c20890 or MetaCyc_GCD4_2086_MONOMER

25. L-proline:tRNA(Pro) ligase (AMP-forming), EC 6.1.1.15
   H(+) + diphosphate(3-) + AMP + L-prolyl-tRNA(Pro) ⇌ L-proline + ATP + tRNA(Pro)  (intracellular)
   Genes: TSC_c20090 or MetaCyc_GCD4_2006_MONOMER

26. L-Glutamate:tRNA(Gln) ligase (AMP-forming), EC 6.1.1.24
   H(+) + ATP + tRNA(Gln) + L-glutamate ⇌ diphosphate(3-) + AMP + L-glutamyl-tRNA(Glu)  (intracellular)
   Genes: MetaCyc_GCD4_564_MONOMER

Genes: TSC_c24320, TSC_c05640, MetaCyc_GCD4_564_MONOMER, TSC_c15590, MetaCyc_GCD4_1556_MONOMER, TSC_c15480, MetaCyc_GCD4_1545_MONOMER, TSC_c15400, MetaCyc_GCD4_1537_MONOMER, TSC_c24910, TSC_c24920, MetaCyc_GCD4_2488_MONOMER, MetaCyc_GCD4_2489_MONOMER, TSC_c18660, MetaCyc_GCD4_1863_MONOMER, TSC_c08260, MetaCyc_GCD4_825_MONOMER, TSC_c13170, MetaCyc_GCD4_1314_MONOMER, TSC_c08100, MetaCyc_GCD4_810_MONOMER, TSC_c15410, TSC_c18940, MetaCyc_GCD4_1538_MONOMER, MetaCyc_GCD4_1891_MONOMER, TSC_c13330, MetaCyc_GCD4_1330_MONOMER, TSC_c17870, MetaCyc_GCD4_1784_MONOMER, TSC_c14920, MetaCyc_GCD4_1489_MONOMER, TSC_c04010, MetaCyc_GCD4_401_MONOMER, TSC_c09280, MetaCyc_GCD4_927_MONOMER, TSC_c24690, MetaCyc_GCD4_2466_MONOMER, TSC_c23590, MetaCyc_GCD4_2356_MONOMER, TSC_c07680, MetaCyc_GCD4_767_MONOMER, TSC_c20890, MetaCyc_GCD4_2086_MONOMER, TSC_c20090, MetaCyc_GCD4_2006_MONOMER, TSC_c01300, TSC_c01530, TSC_c13320, TSC_c14350, MetaCyc_GCD4_153_MONOMER, MetaCyc_GCD4_1329_MONOMER, MetaCyc_GCD4_1432_MONOMER

Subsystem: Aminoacyl-tRNA biosynthesis